Valine, leucine and isoleucine degradation in Burkholderia ubonensis MSMB22
Subsystem of KBase model GCF_000959245.1, a genome-scale metabolic model of Burkholderia ubonensis MSMB22. It holds 22 reactions and 40 genes.
The model file names no subsystems; reactions are grouped by the subsystem or pathway that their identifiers have in BiGG, VMH, KEGG or MetaCyc, so a group may be only a fragment of its pathway.

1. (2S,3S)-3-hydroxy-2-methylbutanoyl-CoA:NAD+ oxidoreductase (rxn02933_c0), EC 1.1.1.178, 1.1.1.35
   NAD + 2-methyl-3-hydroxy-butyryl-CoA ⇌ NADH + H+ + 2-Methylacetoacetyl-CoA  (cytosol)
   Genes: BW23_RS25815 and BW23_RS26620 and BW23_RS00510 and BW23_RS00820 and BW23_RS30345 and BW23_RS14440 and BW23_RS17350 and BW23_RS24965

2. acetyl-CoA:propanoyl-CoA 2-C-acetyltransferase (rxn00676_c0), EC 2.3.1.16, 2.3.1.9
   Acetyl-CoA + Propionyl-CoA ⇌ CoA + 2-Methylacetoacetyl-CoA  (cytosol)
   Genes: BW23_RS25820 and BW23_RS30890 and BW23_RS24710 and BW23_RS30355 and BW23_RS30935 and BW23_RS14530 and BW23_RS14435 and BW23_RS25545

3. 2-methylpropanoyl-CoA:enzyme N6-(dihydrolipoyl)lysine S-(2-methylpropanoyl)transferase (rxn01925_c0), EC 2.3.1.168
   Dihydrolipoamide + Isobutyryl-CoA ⇌ CoA + S-(2-Methylpropionyl)-dihydrolipoamide  (cytosol)
   Genes: BW23_RS12860 and BW23_RS25640

4. rxn07431 (rxn07431_c0), EC 1.2.4.4
   Lipoamide + 2-Methyl-1-hydroxypropyl-TPP ⇌ TPP + S-(2-Methylpropionyl)-dihydrolipoamide  (cytosol)
   Genes: BW23_RS12850 and BW23_RS12855 and BW23_RS25635 and BW23_RS25630

5. rxn07434 (rxn07434_c0), EC 1.2.4.4
   TPP + H+ + 3MOP → CO2 + 2-Methyl-1-hydroxybutyl-TPP  (cytosol)
   Genes: BW23_RS12850 and BW23_RS12855 and BW23_RS25635 and BW23_RS25630

6. rxn07435 (rxn07435_c0), EC 1.2.4.4
   Lipoamide + 2-Methyl-1-hydroxybutyl-TPP ⇌ TPP + S-(2-Methylbutanoyl)-dihydrolipoamide-E  (cytosol)
   Genes: BW23_RS12850 and BW23_RS12855 and BW23_RS25635 and BW23_RS25630

7. rxn07433 (rxn07433_c0), EC 1.2.4.4
   Lipoamide + 3-Methyl-1-hydroxybutyl-TPP ⇌ TPP + S-(3-Methylbutanoyl)-dihydrolipoamide-E  (cytosol)
   Genes: BW23_RS12850 and BW23_RS12855 and BW23_RS25635 and BW23_RS25630

8. rxn07430 (rxn07430_c0), EC 1.2.4.4
   TPP + H+ + 3-Methyl-2-oxobutanoate → CO2 + 2-Methyl-1-hydroxypropyl-TPP  (cytosol)
   Genes: BW23_RS12850 and BW23_RS12855 and BW23_RS25635 and BW23_RS25630

9. rxn07432 (rxn07432_c0), EC 1.2.4.4
   TPP + H+ + 4MOP ⇌ CO2 + 3-Methyl-1-hydroxybutyl-TPP  (cytosol)
   Genes: BW23_RS12850 and BW23_RS12855 and BW23_RS25635 and BW23_RS25630

10. 3-methylbutanoyl-CoA:enzyme N6-(dihydrolipoyl)lysine S-(3-methylbutanoyl)transferase (rxn06586_c0), EC 2.3.1.168
   Dihydrolipoamide + Isovaleryl-CoA ⇌ CoA + S-(3-Methylbutanoyl)-dihydrolipoamide-E  (cytosol)
   Genes: BW23_RS12860 and BW23_RS25640

11. (S)-2-methylbutanoyl-CoA:enzyme N6-(dihydrolipoyl)lysine S-(2-methylbutanoyl)transferase (rxn06335_c0), EC 2.3.1.168
   Dihydrolipoamide + 2-Methylbutyryl-CoA ⇌ CoA + S-(2-Methylbutanoyl)-dihydrolipoamide-E  (cytosol)
   Genes: BW23_RS12860 and BW23_RS25640

12. (S)-3-Hydroxy-3-methylglutaryl-CoA hydro-lyase (trans-3-methylglutaconyl-CoA-forming) (rxn01504_c0), EC 4.2.1.18
   HMG-CoA ⇌ H2O + 3-Methylglutaconyl-CoA  (cytosol)
   Genes: BW23_RS01815

13. 3-Methylcrotonoyl-CoA:carbon-dioxide ligase (ADP-forming) (rxn02889_c0), EC 6.4.1.4
   ATP + H2CO3 + Dimethylacryloyl-CoA ⇌ ADP + Phosphate + H+ + 3-Methylglutaconyl-CoA  (cytosol)
   Genes: BW23_RS01810 or BW23_RS01820

14. L-Isoleucine:2-oxoglutarate aminotransferase (rxn01575_c0), EC 2.6.1.42
   2-Oxoglutarate + L-Isoleucine ⇌ L-Glutamate + 3MOP  (cytosol)
   Genes: BW23_RS26250

15. L-Valine:2-oxoglutarate aminotransferase (rxn00903_c0), EC 2.6.1.42, 2.6.1.6
   2-Oxoglutarate + L-Valine ⇌ L-Glutamate + 3-Methyl-2-oxobutanoate  (cytosol)
   Genes: BW23_RS26250

16. L-Leucine:2-oxoglutarate aminotransferase (rxn00806_c0), EC 2.6.1.42, 2.6.1.6, 2.6.1.67
   2-Oxoglutarate + L-Leucine ⇌ L-Glutamate + 4MOP  (cytosol)
   Genes: BW23_RS26250

17. (S)-3-Hydroxyisobutyryl-CoA hydro-lyase (rxn02949_c0), EC 4.2.1.17
   H2O + Methacrylyl-CoA ⇌ (S)-3-Hydroxyisobutyryl-CoA  (cytosol)
   Genes: BW23_RS00510 or (BW23_RS20960 and BW23_RS24805 and BW23_RS07815 and BW23_RS25815 and BW23_RS05775 and BW23_RS15785 and BW23_RS11995 and BW23_RS30345 and BW23_RS25825 and BW23_RS24965)

18. (S)-3-Hydroxyisobutyryl-CoA hydrolase (rxn03433_c0), EC 3.1.2.4
   H2O + (S)-3-Hydroxyisobutyryl-CoA → CoA + H+ + 3-Hydroxyisobutyrate  (cytosol)
   Genes: BW23_RS00505

19. (2S,3S)-3-Hydroxy-2-methylbutanoyl-CoA hydro-liase (rxn02934_c0), EC 4.2.1.17
   2-methyl-3-hydroxy-butyryl-CoA ⇌ H2O + Tiglyl-CoA  (cytosol)
   Genes: (BW23_RS20960 and BW23_RS24805 and BW23_RS07815 and BW23_RS05775 and BW23_RS15785 and BW23_RS25815 and BW23_RS11995 and BW23_RS30345 and BW23_RS25825 and BW23_RS24965) or BW23_RS00510

20. Branched-chain acyl-CoA dehydrogenase (rxn02270_c0), EC 1.3.99.12
   FADH2 + Tiglyl-CoA → FAD + H+ + 2-Methylbutyryl-CoA  (cytosol)
   Genes: BW23_RS14605

21. 3-Methylbutanoyl-CoA:(acceptor) 2,3-oxidoreductase (rxn02866_c0), EC 1.3.8.4, 1.3.99.10, 1.3.99.3
   FADH2 + Dimethylacryloyl-CoA → FAD + H+ + Isovaleryl-CoA  (cytosol)
   Genes: BW23_RS01825

22. L-Alanine:3-oxopropanoate aminotransferase (rxn02925_c0), EC 2.6.1.18
   L-Alanine + 3-Oxo-2-methylpropanoate ⇌ Pyruvate + L-3-Amino-isobutyrate  (cytosol)
   Genes: BW23_RS19030 and BW23_RS08975 and BW23_RS28635 and BW23_RS24390